filtered-Reactions.tbl (DriesClose/Validation-PaRMMoSaHN): PWY-8328
Organism: an organism or community that the file does not name
3 reactions.

1. Acetate:CoA ligase (AMP-forming) (rxn00175_c0), EC 6.2.1.1
   ATP + CoA + Acetate → PPi + H+ + AMP + Acetyl-CoA  (cytosol)

2. ATP:acetate adenylyltransferase (rxn00226_c0), EC 6.2.1.1
   ATP + Acetate → PPi + Acetyl adenylate  (cytosol)

3. acetyl adenylate:CoA acetyltransferase (rxn00176_c0), EC 6.2.1.1
   CoA + Acetyl adenylate → H+ + AMP + Acetyl-CoA  (cytosol)